749219.3 (emmamglass/PATHGENN): genome-scale metabolic model of Moraxella catarrhalis RH4
File 749219.3.sbml in the GitHub repository emmamglass/PATHGENN.

The model has 987 reactions, 1073 metabolites and 600 genes. Metabolites by compartment: cytosol 1035, extracellular 38.
The model file names no subsystems; reactions are grouped by the subsystem or pathway that their identifiers have in BiGG, VMH, KEGG or MetaCyc, so a group may be only a fragment of its pathway.

Subsystems (reactions, genes):
- Reactions with no subsystem: 91, 78
- Purine metabolism: 64, 62
- Exchange and demand reactions: 48, 0
- Pyrimidine metabolism: 40, 39
- Fatty acid biosynthesis: 39, 16
- Transport: 33, 0
- Glycine, serine and threonine metabolism: 24, 25
- Arginine and proline metabolism: 22, 16
- Porphyrin and chlorophyll metabolism: 20, 23
- Metabolism of xenobiotics by cytochrome P450: 20, 6
- Glycolysis / Gluconeogenesis: 20, 30
- Glycerophospholipid metabolism: 20, 11
- Ubiquinone and other terpenoid-quinone biosynthesis: 19, 16
- Phenylalanine, tyrosine and tryptophan biosynthesis: 18, 21
- Fatty acid elongation: 18, 5
- Cysteine and methionine metabolism: 17, 22
- Valine, leucine and isoleucine biosynthesis: 17, 12
- Nicotinate and nicotinamide metabolism: 16, 22
- Alanine, aspartate and glutamate metabolism: 16, 16
- Folate biosynthesis: 16, 13
- Histidine metabolism: 16, 16
- Valine, leucine and isoleucine degradation: 15, 11
- Pantothenate and CoA biosynthesis: 14, 14
- Lipopolysaccharide biosynthesis: 13, 14
- Vitamin B6 metabolism: 13, 8
- One carbon pool by folate: 13, 10
- Glutathione metabolism: 12, 13
- Fatty Acid Degradation: 11, 13
- Methane metabolism: 11, 10
- Citrate cycle (TCA cycle): 11, 13
- Riboflavin metabolism: 10, 9
- Chlorocyclohexane and chlorobenzene degradation: 10, 4
- Amino sugar and nucleotide sugar metabolism: 10, 9
- Phenylalanine metabolism: 10, 13
- Terpenoid backbone biosynthesis: 10, 9
- Lysine biosynthesis: 9, 10
- Nitrogen metabolism: 8, 12
- Limonene and pinene degradation: 8, 5
- Glyoxylate and dicarboxylate metabolism: 8, 14
- Pyruvate metabolism: 8, 8
- Chloroalkane and chloroalkene degradation: 7, 8
- Thiamine metabolism: 7, 9
- Tryptophan metabolism: 7, 7
- Pentose phosphate pathway: 7, 6
- Biotin metabolism: 6, 5
- Sulfur metabolism: 6, 5
- Benzoate degradation: 6, 5
- Peptidoglycan biosynthesis: 6, 7
- Glucosinolate biosynthesis: 6, 1
- Selenocompound metabolism: 5, 16
- Drug metabolism - other enzymes: 5, 3
- beta-Alanine metabolism: 5, 9
- Fructose and mannose metabolism: 5, 5
- Starch and sucrose metabolism: 5, 4
- Drug metabolism - cytochrome P450: 4, 6
- Tyrosine metabolism: 4, 6
- Toluene degradation: 4, 4
- Aminobenzoate degradation: 4, 4
- Geraniol degradation: 4, 3
- Butanoate metabolism: 4, 1
- Glycerolipid metabolism: 4, 4
- fatty acid beta-oxidation II (peroxisome): 3, 4
- Styrene degradation: 3, 4
- D-Glutamine and D-glutamate metabolism: 3, 5
- Biosynthesis of unsaturated fatty acids: 3, 5
- Cyanoamino acid metabolism: 3, 4
- Taurine and hypotaurine metabolism: 3, 5
- Nitrotoluene degradation: 3, 3
- Pentose and glucuronate interconversions: 3, 3
- Carbon fixation in photosynthetic organisms: 3, 2
- Ether lipid metabolism: 3, 2
- Propanoate metabolism: 3, 3
- alpha-Linolenic acid metabolism: 3, 1
- D-Alanine metabolism: 2, 2
- Naphthalene degradation: 2, 3
- Fluorobenzoate degradation: 2, 2
- Xylene degradation: 2, 1
- molybdenum cofactor biosynthesis: 2, 6
- Aminoacyl-tRNA biosynthesis: 2, 3
- Lysine degradation: 2, 2
- Inositol phosphate metabolism: 2, 1
- cyanate degradation: 1, 3
- Retinol metabolism: 1, 3
- Synthesis and degradation of ketone bodies: 1, 2
- pyruvate fermentation to acetate and lactate I: 1, 4
- unsaturated, even numbered fatty acid beta-oxidation: 1, 2
- superpathway of seleno-compound metabolism: 1, 2
- trehalose degradation I (low osmolarity): 1, 1
- Biosynthesis of ansamycins: 1, 1
- superpathway of cytosolic glycolysis (plants), pyruvate dehydrogenase and TCA cycle: 1, 4
- superpathway of (Kdo)2-lipid A biosynthesis: 1, 1
- Ascorbate and aldarate metabolism: 1, 1
- Caprolactam degradation: 1, 1
- Sphingolipid metabolism: 1, 1
- Steroid hormone biosynthesis: 1, 1
- Lipoic acid metabolism: 1, 1
- enterobacterial common antigen biosynthesis: 1, 1
- Kdo transfer to lipid IVA III (Chlamydia): 1, 1
- Butirosin and neomycin biosynthesis: 1, 1
- Biosynthesis of type II polyketide backbone: 1, 1
- Streptomycin biosynthesis: 1, 1
- Ethylbenzene degradation: 1, 1
- Galactose metabolism: 1, 1
- superpathway of fatty acid biosynthesis initiation (E. coli): 1, 0
- 4-coumarate degradation (anaerobic): 1, 0
- iron reduction and absorption: 1, 0
- thiosulfate oxidation II (via tetrathionate): 1, 0

Biomass reaction Biomass Reaction: 0.4 Protein biosynthesis + 0.15 RNA transcription + 0.05 DNA replication + 0.05 Lipid + 0.2 Cofactor Pool + 20 H2O + 20 ATP => Biomass + 20 ADP + 20 Phosphate